Pathway: Fatty acid metabolism - Rhodopseudomonas boonkerdii
KEGG pathway rbk01212
Organism: Rhodopseudomonas boonkerdii (Prokaryotes > Bacteria > Alphaproteobacteria > Rhodopseudomonas)
Projected from a reference pathway through KEGG orthologs, so not all of it need apply to this organism.
Class: Pathway map

Fatty acid biosynthesis, elongation (module M00083, complete in this genome):
(1) Acetyl-[acyl-carrier protein] + Malonyl-[acyl-carrier protein] => Acetoacetyl-[acp]. Acetyl-[acyl-carrier protein] + Malonyl-[acyl-carrier protein] <=> Acetoacetyl-[acp] + CO2 + Acyl-carrier protein (R04355, EC 2.3.1.179, 2.3.1.41). Catalysed by 3-oxoacyl-[acyl-carrier-protein] synthase I: E0H22_00475; 3-oxoacyl-[acyl-carrier-protein] synthase II: E0H22_11235, E0H22_11240, fabF (E0H22_12165), fabF (E0H22_16020).
(2) Acetoacetyl-[acp] => (3R)-3-Hydroxybutanoyl-[acyl-carrier protein]. (3R)-3-Hydroxybutanoyl-[acyl-carrier protein] + NADP+ <=> Acetoacetyl-[acp] + NADPH + H+ (R04533, EC 1.1.1.100). Catalysed by 3-oxoacyl-[acyl-carrier protein] reductase: E0H22_00310, E0H22_00880, E0H22_04395, E0H22_04420, E0H22_04775, E0H22_04885, E0H22_05690, fabG (E0H22_12155), E0H22_13840, E0H22_17720, E0H22_22755, E0H22_23560.
(3) (3R)-3-Hydroxybutanoyl-[acyl-carrier protein] => But-2-enoyl-[acyl-carrier protein]. (3R)-3-Hydroxybutanoyl-[acyl-carrier protein] <=> But-2-enoyl-[acyl-carrier protein] + H2O (R04428, EC 4.2.1.59). Catalysed by 3-hydroxyacyl-[acyl-carrier protein] dehydratase / trans-2-decenoyl-[acyl-carrier protein] isomerase: fabA (E0H22_00470); 3-hydroxyacyl-[acyl-carrier-protein] dehydratase: fabZ (E0H22_12880).
(4) But-2-enoyl-[acyl-carrier protein] => Butyryl-[acp]. Butyryl-[acp] + NAD+ <=> But-2-enoyl-[acyl-carrier protein] + NADH + H+ (R04429, EC 1.3.1.9). Catalysed by enoyl-[acyl-carrier protein] reductase I: fabI (E0H22_20845). Alternatively: Butyryl-[acp] + NADP+ <=> But-2-enoyl-[acyl-carrier protein] + NADPH + H+ (R04430, EC 1.3.1.10). Catalysed by enoyl-[acyl-carrier protein] reductase I: fabI.
(5) Butyryl-[acp] + Malonyl-[acyl-carrier protein] => 3-Oxohexanoyl-[acp]. Butyryl-[acp] + Malonyl-[acyl-carrier protein] <=> 3-Oxohexanoyl-[acp] + CO2 + Acyl-carrier protein (R04952, EC 2.3.1.179, 2.3.1.41). Catalysed by 3-oxoacyl-[acyl-carrier-protein] synthase I: E0H22_00475; 3-oxoacyl-[acyl-carrier-protein] synthase II: E0H22_11235, E0H22_11240, fabF.
(6) 3-Oxohexanoyl-[acp] => (3R)-3-Hydroxyhexanoyl-[acyl-carrier protein]. (3R)-3-Hydroxyhexanoyl-[acyl-carrier protein] + NADP+ <=> 3-Oxohexanoyl-[acp] + NADPH + H+ (R04953, EC 1.1.1.100). Catalysed by 3-oxoacyl-[acyl-carrier protein] reductase: E0H22_00310, E0H22_00880, E0H22_04395, E0H22_04420, E0H22_04775, E0H22_04885, E0H22_05690, fabG, E0H22_13840, E0H22_17720, E0H22_22755, E0H22_23560.
(7) (3R)-3-Hydroxyhexanoyl-[acyl-carrier protein] => trans-Hex-2-enoyl-[acp]. (3R)-3-Hydroxyhexanoyl-[acyl-carrier protein] <=> trans-Hex-2-enoyl-[acp] + H2O (R04954, EC 4.2.1.59). Catalysed by 3-hydroxyacyl-[acyl-carrier protein] dehydratase / trans-2-decenoyl-[acyl-carrier protein] isomerase: fabA; 3-hydroxyacyl-[acyl-carrier-protein] dehydratase: fabZ.
(8) trans-Hex-2-enoyl-[acp] => Hexanoyl-[acp]. Hexanoyl-[acp] + NAD+ <=> trans-Hex-2-enoyl-[acp] + NADH + H+ (R04955, EC 1.3.1.9). Catalysed by enoyl-[acyl-carrier protein] reductase I: fabI. Alternatively: Hexanoyl-[acp] + NADP+ <=> trans-Hex-2-enoyl-[acp] + NADPH + H+ (R04956, EC 1.3.1.10). Catalysed by enoyl-[acyl-carrier protein] reductase I: fabI.
(9) Hexanoyl-[acp] + Malonyl-[acyl-carrier protein] => 3-Oxooctanoyl-[acp]. Hexanoyl-[acp] + Malonyl-[acyl-carrier protein] <=> 3-Oxooctanoyl-[acp] + CO2 + Acyl-carrier protein (R04957, EC 2.3.1.179, 2.3.1.41). Catalysed by 3-oxoacyl-[acyl-carrier-protein] synthase I: E0H22_00475; 3-oxoacyl-[acyl-carrier-protein] synthase II: E0H22_11235, E0H22_11240, fabF.
(10) 3-Oxooctanoyl-[acp] => (3R)-3-Hydroxyoctanoyl-[acyl-carrier protein]. (3R)-3-Hydroxyoctanoyl-[acyl-carrier protein] + NADP+ <=> 3-Oxooctanoyl-[acp] + NADPH + H+ (R04536, EC 1.1.1.100). Catalysed by 3-oxoacyl-[acyl-carrier protein] reductase: E0H22_00310, E0H22_00880, E0H22_04395, E0H22_04420, E0H22_04775, E0H22_04885, E0H22_05690, fabG, E0H22_13840, E0H22_17720, E0H22_22755, E0H22_23560.
(11) (3R)-3-Hydroxyoctanoyl-[acyl-carrier protein] => trans-Oct-2-enoyl-[acp]. (3R)-3-Hydroxyoctanoyl-[acyl-carrier protein] <=> trans-Oct-2-enoyl-[acp] + H2O (R04537, EC 4.2.1.59). Catalysed by 3-hydroxyacyl-[acyl-carrier protein] dehydratase / trans-2-decenoyl-[acyl-carrier protein] isomerase: fabA; 3-hydroxyacyl-[acyl-carrier-protein] dehydratase: fabZ.
(12) trans-Oct-2-enoyl-[acp] => Octanoyl-[acp]. Octanoyl-[acp] + NAD+ <=> trans-Oct-2-enoyl-[acp] + NADH + H+ (R04958, EC 1.3.1.9). Catalysed by enoyl-[acyl-carrier protein] reductase I: fabI. Alternatively: Octanoyl-[acp] + NADP+ <=> trans-Oct-2-enoyl-[acp] + NADPH + H+ (R04959, EC 1.3.1.10). Catalysed by enoyl-[acyl-carrier protein] reductase I: fabI.
(13) Octanoyl-[acp] + Malonyl-[acyl-carrier protein] => 3-Oxodecanoyl-[acp]. Octanoyl-[acp] + Malonyl-[acyl-carrier protein] <=> 3-Oxodecanoyl-[acp] + CO2 + Acyl-carrier protein (R04960, EC 2.3.1.179, 2.3.1.41). Catalysed by 3-oxoacyl-[acyl-carrier-protein] synthase I: E0H22_00475; 3-oxoacyl-[acyl-carrier-protein] synthase II: E0H22_11235, E0H22_11240, fabF.
(14) 3-Oxodecanoyl-[acp] => (3R)-3-Hydroxydecanoyl-[acyl-carrier protein]. (3R)-3-Hydroxydecanoyl-[acyl-carrier protein] + NADP+ <=> 3-Oxodecanoyl-[acp] + NADPH (R04534, EC 1.1.1.100). Catalysed by 3-oxoacyl-[acyl-carrier protein] reductase: E0H22_00310, E0H22_00880, E0H22_04395, E0H22_04420, E0H22_04775, E0H22_04885, E0H22_05690, fabG, E0H22_13840, E0H22_17720, E0H22_22755, E0H22_23560.
(15) (3R)-3-Hydroxydecanoyl-[acyl-carrier protein] => trans-Dec-2-enoyl-[acp]. (3R)-3-Hydroxydecanoyl-[acyl-carrier protein] <=> trans-Dec-2-enoyl-[acp] + H2O (R04535, EC 4.2.1.59). Catalysed by 3-hydroxyacyl-[acyl-carrier protein] dehydratase / trans-2-decenoyl-[acyl-carrier protein] isomerase: fabA; 3-hydroxyacyl-[acyl-carrier-protein] dehydratase: fabZ.
(16) trans-Dec-2-enoyl-[acp] => Decanoyl-[acp]. Decanoyl-[acp] + NAD+ <=> trans-Dec-2-enoyl-[acp] + NADH + H+ (R04961, EC 1.3.1.9). Catalysed by enoyl-[acyl-carrier protein] reductase I: fabI. Alternatively: Decanoyl-[acp] + NADP+ <=> trans-Dec-2-enoyl-[acp] + NADPH + H+ (R04962, EC 1.3.1.10). Catalysed by enoyl-[acyl-carrier protein] reductase I: fabI.
(17) Decanoyl-[acp] + Malonyl-[acyl-carrier protein] => 3-Oxododecanoyl-[acp]. Decanoyl-[acp] + Malonyl-[acyl-carrier protein] <=> 3-Oxododecanoyl-[acp] + CO2 + Acyl-carrier protein (R04963, EC 2.3.1.179, 2.3.1.41). Catalysed by 3-oxoacyl-[acyl-carrier-protein] synthase I: E0H22_00475; 3-oxoacyl-[acyl-carrier-protein] synthase II: E0H22_11235, E0H22_11240, fabF.
(18) 3-Oxododecanoyl-[acp] => (3R)-3-Hydroxydodecanoyl-[acyl-carrier protein]. (3R)-3-Hydroxydodecanoyl-[acyl-carrier protein] + NADP+ <=> 3-Oxododecanoyl-[acp] + NADPH + H+ (R04964, EC 1.1.1.100). Catalysed by 3-oxoacyl-[acyl-carrier protein] reductase: E0H22_00310, E0H22_00880, E0H22_04395, E0H22_04420, E0H22_04775, E0H22_04885, E0H22_05690, fabG, E0H22_13840, E0H22_17720, E0H22_22755, E0H22_23560.
(19) (3R)-3-Hydroxydodecanoyl-[acyl-carrier protein] => trans-Dodec-2-enoyl-[acp]. (3R)-3-Hydroxydodecanoyl-[acyl-carrier protein] <=> trans-Dodec-2-enoyl-[acp] + H2O (R04965, EC 4.2.1.59). Catalysed by 3-hydroxyacyl-[acyl-carrier protein] dehydratase / trans-2-decenoyl-[acyl-carrier protein] isomerase: fabA; 3-hydroxyacyl-[acyl-carrier-protein] dehydratase: fabZ.
(20) trans-Dodec-2-enoyl-[acp] => Dodecanoyl-[acyl-carrier protein]. Dodecanoyl-[acyl-carrier protein] + NAD+ <=> trans-Dodec-2-enoyl-[acp] + NADH + H+ (R04724, EC 1.3.1.9). Catalysed by enoyl-[acyl-carrier protein] reductase I: fabI. Alternatively: Dodecanoyl-[acyl-carrier protein] + NADP+ <=> trans-Dodec-2-enoyl-[acp] + NADPH + H+ (R04725, EC 1.3.1.10). Catalysed by enoyl-[acyl-carrier protein] reductase I: fabI.
(21) Dodecanoyl-[acyl-carrier protein] + Malonyl-[acyl-carrier protein] => 3-Oxotetradecanoyl-[acp]. Dodecanoyl-[acyl-carrier protein] + Malonyl-[acyl-carrier protein] <=> 3-Oxotetradecanoyl-[acp] + CO2 + Acyl-carrier protein (R04726, EC 2.3.1.179, 2.3.1.41). Catalysed by 3-oxoacyl-[acyl-carrier-protein] synthase I: E0H22_00475; 3-oxoacyl-[acyl-carrier-protein] synthase II: E0H22_11235, E0H22_11240, fabF.
(22) 3-Oxotetradecanoyl-[acp] => (3R)-3-Hydroxytetradecanoyl-[acyl-carrier protein]. (3R)-3-Hydroxytetradecanoyl-[acyl-carrier protein] + NADP+ <=> 3-Oxotetradecanoyl-[acp] + NADPH + H+ (R04566, EC 1.1.1.100). Catalysed by 3-oxoacyl-[acyl-carrier protein] reductase: E0H22_00310, E0H22_00880, E0H22_04395, E0H22_04420, E0H22_04775, E0H22_04885, E0H22_05690, fabG, E0H22_13840, E0H22_17720, E0H22_22755, E0H22_23560.
(23) (3R)-3-Hydroxytetradecanoyl-[acyl-carrier protein] => trans-Tetradec-2-enoyl-[acp]. (3R)-3-Hydroxytetradecanoyl-[acyl-carrier protein] <=> trans-Tetradec-2-enoyl-[acp] + H2O (R04568, EC 4.2.1.59). Catalysed by 3-hydroxyacyl-[acyl-carrier protein] dehydratase / trans-2-decenoyl-[acyl-carrier protein] isomerase: fabA; 3-hydroxyacyl-[acyl-carrier-protein] dehydratase: fabZ.
(24) trans-Tetradec-2-enoyl-[acp] => Tetradecanoyl-[acp]. Tetradecanoyl-[acp] + NAD+ <=> trans-Tetradec-2-enoyl-[acp] + NADH + H+ (R04966, EC 1.3.1.9). Catalysed by enoyl-[acyl-carrier protein] reductase I: fabI. Alternatively: Tetradecanoyl-[acp] + NADP+ <=> trans-Tetradec-2-enoyl-[acp] + NADPH + H+ (R04967, EC 1.3.1.10). Catalysed by enoyl-[acyl-carrier protein] reductase I: fabI.
(25) Tetradecanoyl-[acp] + Malonyl-[acyl-carrier protein] => 3-Oxohexadecanoyl-[acp]. Tetradecanoyl-[acp] + Malonyl-[acyl-carrier protein] <=> 3-Oxohexadecanoyl-[acp] + CO2 + Acyl-carrier protein (R04968, EC 2.3.1.179, 2.3.1.41). Catalysed by 3-oxoacyl-[acyl-carrier-protein] synthase I: E0H22_00475; 3-oxoacyl-[acyl-carrier-protein] synthase II: E0H22_11235, E0H22_11240, fabF.
(26) 3-Oxohexadecanoyl-[acp] => (3R)-3-Hydroxypalmitoyl-[acyl-carrier protein]. (3R)-3-Hydroxypalmitoyl-[acyl-carrier protein] + NADP+ <=> 3-Oxohexadecanoyl-[acp] + NADPH + H+ (R04543, EC 1.1.1.100). Catalysed by 3-oxoacyl-[acyl-carrier protein] reductase: E0H22_00310, E0H22_00880, E0H22_04395, E0H22_04420, E0H22_04775, E0H22_04885, E0H22_05690, fabG, E0H22_13840, E0H22_17720, E0H22_22755, E0H22_23560.
(27) (3R)-3-Hydroxypalmitoyl-[acyl-carrier protein] => trans-Hexadec-2-enoyl-[acp]. (3R)-3-Hydroxypalmitoyl-[acyl-carrier protein] <=> trans-Hexadec-2-enoyl-[acp] + H2O (R04544, EC 4.2.1.59). Catalysed by 3-hydroxyacyl-[acyl-carrier protein] dehydratase / trans-2-decenoyl-[acyl-carrier protein] isomerase: fabA; 3-hydroxyacyl-[acyl-carrier-protein] dehydratase: fabZ.
(28) trans-Hexadec-2-enoyl-[acp] => Hexadecanoyl-[acp]. Hexadecanoyl-[acp] + NAD+ <=> trans-Hexadec-2-enoyl-[acp] + NADH + H+ (R04969, EC 1.3.1.9). Catalysed by enoyl-[acyl-carrier protein] reductase I: fabI. Alternatively: Hexadecanoyl-[acp] + NADP+ <=> trans-Hexadec-2-enoyl-[acp] + NADPH + H+ (R04970, EC 1.3.1.10). Catalysed by enoyl-[acyl-carrier protein] reductase I: fabI.

beta-Oxidation (module M00087, complete in this genome):
(1) Palmitoyl-CoA => trans-Hexadec-2-enoyl-CoA. Palmitoyl-CoA + FAD <=> trans-Hexadec-2-enoyl-CoA + FADH2 (R01279, EC 1.3.8.7, 1.3.99.-). Catalysed by acyl-CoA dehydrogenase: E0H22_04880, E0H22_07415, E0H22_08245, E0H22_11390, E0H22_13535, E0H22_16935, E0H22_20185, E0H22_23515, E0H22_25095, E0H22_25280; acyl-CoA dehydrogenase: E0H22_22255.
(2) trans-Hexadec-2-enoyl-CoA <=> (S)-3-Hydroxyhexadecanoyl-CoA. (S)-3-Hydroxyhexadecanoyl-CoA <=> trans-Hexadec-2-enoyl-CoA + H2O (R04738, EC 4.2.1.17). Catalysed by enoyl-CoA hydratase: E0H22_09735; 3-hydroxyacyl-CoA dehydrogenase / enoyl-CoA hydratase / 3-hydroxybutyryl-CoA epimerase: E0H22_03025, E0H22_22245.
(3) (S)-3-Hydroxyhexadecanoyl-CoA <=> 3-Oxopalmitoyl-CoA. (S)-3-Hydroxyhexadecanoyl-CoA + NAD+ <=> 3-Oxopalmitoyl-CoA + NADH + H+ (R04737, EC 1.1.1.35). Catalysed by 3-hydroxyacyl-CoA dehydrogenase / enoyl-CoA hydratase / 3-hydroxybutyryl-CoA epimerase: E0H22_03025, E0H22_22245; 3-hydroxyacyl-CoA dehydrogenase: E0H22_20570.
(4) 3-Oxopalmitoyl-CoA <=> Tetradecanoyl-CoA + Acetyl-CoA. Reaction R03991. No gene is listed for this step.
(5) Tetradecanoyl-CoA => trans-Tetradec-2-enoyl-CoA. Tetradecanoyl-CoA + FAD <=> trans-Tetradec-2-enoyl-CoA + FADH2 (R03990, EC 1.3.8.7, 1.3.99.-). Catalysed by acyl-CoA dehydrogenase: E0H22_04880, E0H22_07415, E0H22_08245, E0H22_11390, E0H22_13535, E0H22_16935, E0H22_20185, E0H22_23515, E0H22_25095, E0H22_25280; acyl-CoA dehydrogenase: E0H22_22255.
(6) trans-Tetradec-2-enoyl-CoA <=> (S)-3-Hydroxytetradecanoyl-CoA. (S)-3-Hydroxytetradecanoyl-CoA <=> trans-Tetradec-2-enoyl-CoA + H2O (R04740, EC 4.2.1.17). Catalysed by enoyl-CoA hydratase: E0H22_09735; 3-hydroxyacyl-CoA dehydrogenase / enoyl-CoA hydratase / 3-hydroxybutyryl-CoA epimerase: E0H22_03025, E0H22_22245.
(7) (S)-3-Hydroxytetradecanoyl-CoA <=> 3-Oxotetradecanoyl-CoA. (S)-3-Hydroxytetradecanoyl-CoA + NAD+ <=> 3-Oxotetradecanoyl-CoA + NADH (R04739, EC 1.1.1.35). Catalysed by 3-hydroxyacyl-CoA dehydrogenase / enoyl-CoA hydratase / 3-hydroxybutyryl-CoA epimerase: E0H22_03025, E0H22_22245; 3-hydroxyacyl-CoA dehydrogenase: E0H22_20570.
(8) 3-Oxotetradecanoyl-CoA <=> Lauroyl-CoA + Acetyl-CoA. Reaction R03858. No gene is listed for this step.
(9) Lauroyl-CoA => 2-trans-Dodecenoyl-CoA. Lauroyl-CoA + FAD <=> 2-trans-Dodecenoyl-CoA + FADH2 (R03857, EC 1.3.8.7, 1.3.99.-). Catalysed by acyl-CoA dehydrogenase: E0H22_04880, E0H22_07415, E0H22_08245, E0H22_11390, E0H22_13535, E0H22_16935, E0H22_20185, E0H22_23515, E0H22_25095, E0H22_25280; acyl-CoA dehydrogenase: E0H22_22255.
(10) 2-trans-Dodecenoyl-CoA <=> (S)-3-Hydroxydodecanoyl-CoA. (S)-3-Hydroxydodecanoyl-CoA <=> 2-trans-Dodecenoyl-CoA + H2O (R04170, EC 4.2.1.17). Catalysed by enoyl-CoA hydratase: E0H22_09735; 3-hydroxyacyl-CoA dehydrogenase / enoyl-CoA hydratase / 3-hydroxybutyryl-CoA epimerase: E0H22_03025, E0H22_22245.
(11) (S)-3-Hydroxydodecanoyl-CoA <=> 3-Oxododecanoyl-CoA. (S)-3-Hydroxydodecanoyl-CoA + NAD+ <=> 3-Oxododecanoyl-CoA + NADH + H+ (R04741, EC 1.1.1.35). Catalysed by 3-hydroxyacyl-CoA dehydrogenase / enoyl-CoA hydratase / 3-hydroxybutyryl-CoA epimerase: E0H22_03025, E0H22_22245; 3-hydroxyacyl-CoA dehydrogenase: E0H22_20570.
(12) 3-Oxododecanoyl-CoA <=> Decanoyl-CoA + Acetyl-CoA. Reaction R04742. No gene is listed for this step.
(13) Decanoyl-CoA => trans-Dec-2-enoyl-CoA. Decanoyl-CoA + FAD <=> trans-Dec-2-enoyl-CoA + FADH2 (R04754, EC 1.3.8.7, 1.3.99.-). Catalysed by acyl-CoA dehydrogenase: E0H22_04880, E0H22_07415, E0H22_08245, E0H22_11390, E0H22_13535, E0H22_16935, E0H22_20185, E0H22_23515, E0H22_25095, E0H22_25280; acyl-CoA dehydrogenase: E0H22_22255.
(14) trans-Dec-2-enoyl-CoA <=> (S)-Hydroxydecanoyl-CoA. (S)-Hydroxydecanoyl-CoA <=> trans-Dec-2-enoyl-CoA + H2O (R04744, EC 4.2.1.17). Catalysed by enoyl-CoA hydratase: E0H22_09735; 3-hydroxyacyl-CoA dehydrogenase / enoyl-CoA hydratase / 3-hydroxybutyryl-CoA epimerase: E0H22_03025, E0H22_22245.
(15) (S)-Hydroxydecanoyl-CoA <=> 3-Oxodecanoyl-CoA. (S)-Hydroxydecanoyl-CoA + NAD+ <=> 3-Oxodecanoyl-CoA + NADH + H+ (R04743, EC 1.1.1.35). Catalysed by 3-hydroxyacyl-CoA dehydrogenase: E0H22_20570.
(16) 3-Oxodecanoyl-CoA <=> Octanoyl-CoA + Acetyl-CoA. Reaction R03778. No gene is listed for this step.
(17) Octanoyl-CoA => trans-Oct-2-enoyl-CoA. Octanoyl-CoA + FAD <=> trans-Oct-2-enoyl-CoA + FADH2 (R03777, EC 1.3.8.7, 1.3.99.-). Catalysed by acyl-CoA dehydrogenase: E0H22_04880, E0H22_07415, E0H22_08245, E0H22_11390, E0H22_13535, E0H22_16935, E0H22_20185, E0H22_23515, E0H22_25095, E0H22_25280; acyl-CoA dehydrogenase: E0H22_22255.
(18) trans-Oct-2-enoyl-CoA <=> (S)-3-Hydroxyoctanoyl-CoA. (S)-3-Hydroxyoctanoyl-CoA <=> trans-Oct-2-enoyl-CoA + H2O (R04746, EC 4.2.1.17). Catalysed by enoyl-CoA hydratase: E0H22_09735; 3-hydroxyacyl-CoA dehydrogenase / enoyl-CoA hydratase / 3-hydroxybutyryl-CoA epimerase: E0H22_03025, E0H22_22245.
(19) (S)-3-Hydroxyoctanoyl-CoA <=> 3-Oxooctanoyl-CoA. (S)-3-Hydroxyoctanoyl-CoA + NAD+ <=> 3-Oxooctanoyl-CoA + NADH + H+ (R04745, EC 1.1.1.35). Catalysed by 3-hydroxyacyl-CoA dehydrogenase / enoyl-CoA hydratase / 3-hydroxybutyryl-CoA epimerase: E0H22_03025, E0H22_22245; 3-hydroxyacyl-CoA dehydrogenase: E0H22_20570.
(20) 3-Oxooctanoyl-CoA <=> Hexanoyl-CoA + Acetyl-CoA. Reaction R04747. No gene is listed for this step.
(21) Hexanoyl-CoA => trans-Hex-2-enoyl-CoA. Hexanoyl-CoA + FAD <=> trans-Hex-2-enoyl-CoA + FADH2 (R04751, EC 1.3.8.7, 1.3.99.-). Catalysed by acyl-CoA dehydrogenase: E0H22_04880, E0H22_07415, E0H22_08245, E0H22_11390, E0H22_13535, E0H22_16935, E0H22_20185, E0H22_23515, E0H22_25095, E0H22_25280; acyl-CoA dehydrogenase: E0H22_22255.
(22) trans-Hex-2-enoyl-CoA <=> (S)-Hydroxyhexanoyl-CoA. (S)-Hydroxyhexanoyl-CoA <=> trans-Hex-2-enoyl-CoA + H2O (R04749, EC 4.2.1.17). Catalysed by enoyl-CoA hydratase: E0H22_09735; 3-hydroxyacyl-CoA dehydrogenase / enoyl-CoA hydratase / 3-hydroxybutyryl-CoA epimerase: E0H22_03025, E0H22_22245.
(23) (S)-Hydroxyhexanoyl-CoA <=> 3-Oxohexanoyl-CoA. (S)-Hydroxyhexanoyl-CoA + NAD+ <=> 3-Oxohexanoyl-CoA + NADH + H+ (R04748, EC 1.1.1.35). Catalysed by 3-hydroxyacyl-CoA dehydrogenase / enoyl-CoA hydratase / 3-hydroxybutyryl-CoA epimerase: E0H22_03025, E0H22_22245; 3-hydroxyacyl-CoA dehydrogenase: E0H22_20570.
(24) 3-Oxohexanoyl-CoA <=> Butanoyl-CoA + Acetyl-CoA. Acetyl-CoA + Butanoyl-CoA <=> CoA + 3-Oxohexanoyl-CoA (R01177, EC 2.3.1.9). Catalysed by acetyl-CoA C-acetyltransferase: E0H22_03030, E0H22_11375, E0H22_16010, E0H22_16140, E0H22_20225, E0H22_20560, E0H22_20805, E0H22_22250, E0H22_22365, E0H22_23775.
(25) Butanoyl-CoA <=> Crotonoyl-CoA. Butanoyl-CoA + FAD <=> FADH2 + Crotonoyl-CoA (R01175, EC 1.3.8.7, 1.3.99.-). Catalysed by acyl-CoA dehydrogenase: E0H22_04880, E0H22_07415, E0H22_08245, E0H22_11390, E0H22_13535, E0H22_16935, E0H22_20185, E0H22_23515, E0H22_25095, E0H22_25280; acyl-CoA dehydrogenase: E0H22_22255.
(26) Crotonoyl-CoA <=> (S)-3-Hydroxybutanoyl-CoA. (S)-3-Hydroxybutanoyl-CoA <=> Crotonoyl-CoA + H2O (R03026, EC 4.2.1.17). Catalysed by enoyl-CoA hydratase: E0H22_09735; 3-hydroxyacyl-CoA dehydrogenase / enoyl-CoA hydratase / 3-hydroxybutyryl-CoA epimerase: E0H22_03025, E0H22_22245.
(27) (S)-3-Hydroxybutanoyl-CoA <=> Acetoacetyl-CoA. (S)-3-Hydroxybutanoyl-CoA + NAD+ <=> Acetoacetyl-CoA + NADH + H+ (R01975, EC 1.1.1.35). Catalysed by 3-hydroxyacyl-CoA dehydrogenase / enoyl-CoA hydratase / 3-hydroxybutyryl-CoA epimerase: E0H22_03025, E0H22_22245; 3-hydroxyacyl-CoA dehydrogenase: E0H22_20570.
(28) Acetoacetyl-CoA <=> Acetyl-CoA. 2 Acetyl-CoA <=> CoA + Acetoacetyl-CoA (R00238, EC 2.3.1.9). Catalysed by acetyl-CoA C-acetyltransferase: E0H22_03030, E0H22_11375, E0H22_16010, E0H22_16140, E0H22_20225, E0H22_20560, E0H22_20805, E0H22_22250, E0H22_22365, E0H22_23775.

Fatty acid biosynthesis, initiation (module M00082, complete in this genome):
(1) Acetyl-CoA => Malonyl-CoA. ATP + Acetyl-CoA + HCO3- <=> ADP + Orthophosphate + Malonyl-CoA (R00742, EC 6.4.1.2). Catalysed by acetyl-CoA carboxylase, biotin carboxylase subunit: accC (E0H22_15190); acetyl-CoA carboxylase carboxyl transferase subunit alpha: E0H22_04735; acetyl-CoA carboxylase carboxyl transferase subunit beta: E0H22_01850; acetyl-CoA carboxylase biotin carboxyl carrier protein: accB (E0H22_15185); acetyl-CoA/propionyl-CoA/long-chain acyl-CoA carboxylase, biotin carboxylase, biotin carboxyl carrier protein: E0H22_25270.
(2) Malonyl-CoA => Malonyl-[acyl-carrier protein]. Malonyl-CoA + Acyl-carrier protein <=> CoA + Malonyl-[acyl-carrier protein] (R01626, EC 2.3.1.39). Catalysed by [acyl-carrier-protein] S-malonyltransferase: fabD (E0H22_12150).
(3) From the substrate of step 1: Acetyl-CoA => Acetyl-[acyl-carrier protein]. Reaction R01624. No gene is listed for this step.
(4) Acetyl-[acyl-carrier protein] + Malonyl-[acyl-carrier protein] => Acetoacetyl-[acp]. Reaction R04355 (E0H22_00475, E0H22_11235, E0H22_11240, fabF), as in step 1 of module M00083.
Alternative to steps 3-4: Acetyl-CoA + Malonyl-[acyl-carrier protein] => Acetoacetyl-[acp]. Acetyl-CoA + Malonyl-[acyl-carrier protein] <=> Acetoacetyl-[acp] + CoA + CO2 (R10707, EC 2.3.1.180). Catalysed by 3-oxoacyl-[acyl-carrier-protein] synthase III: E0H22_12490.

Further reactions:
Hexadecanoic acid => Palmitoyl-CoA. ATP + Hexadecanoic acid + CoA <=> AMP + Palmitoyl-CoA + Diphosphate (R01280, EC 6.2.1.3). Catalysed by long-chain-fatty-acid---CoA ligase: E0H22_05220, E0H22_09330, E0H22_16110, E0H22_18145, E0H22_19395, pimA (E0H22_20565), E0H22_25255.
Hexadecanoyl-[acp] => 3-Oxostearoyl-[acp]. Hexadecanoyl-[acp] + Malonyl-[acyl-carrier protein] <=> 3-Oxostearoyl-[acp] + Acyl-carrier protein + CO2 (R07762, EC 2.3.1.179, 2.3.1.41). Catalysed by 3-oxoacyl-[acyl-carrier-protein] synthase I: E0H22_00475; 3-oxoacyl-[acyl-carrier-protein] synthase II: E0H22_11235, E0H22_11240, fabF.
3-Oxostearoyl-[acp] => (3R)-3-Hydroxyoctadecanoyl-[acyl-carrier protein]. 3-Oxostearoyl-[acp] + NADPH + H+ <=> (3R)-3-Hydroxyoctadecanoyl-[acyl-carrier protein] + NADP+ (R07763, EC 1.1.1.100). Catalysed by 3-oxoacyl-[acyl-carrier protein] reductase: E0H22_00310, E0H22_00880, E0H22_04395, E0H22_04420, E0H22_04775, E0H22_04885, E0H22_05690, fabG, E0H22_13840, E0H22_17720, E0H22_22755, E0H22_23560.
(3R)-3-Hydroxyoctadecanoyl-[acyl-carrier protein] => (2E)-Octadecenoyl-[acp]. (3R)-3-Hydroxyoctadecanoyl-[acyl-carrier protein] <=> (2E)-Octadecenoyl-[acp] + H2O (R07764, EC 2.3.1.-, 4.2.1.-). Catalysed by 3-hydroxyacyl-[acyl-carrier-protein] dehydratase: fabZ.
(2E)-Octadecenoyl-[acp] => Octadecanoyl-[acyl-carrier protein]. (2E)-Octadecenoyl-[acp] + NADH + H+ <=> Octadecanoyl-[acyl-carrier protein] + NAD+ (R07765, EC 1.3.1.9). Catalysed by enoyl-[acyl-carrier protein] reductase I: fabI.

Modules complete in this genome:
beta-Oxidation, acyl-CoA synthesis (M00086)
Fatty acid biosynthesis, initiation (M00082)
Fatty acid biosynthesis, elongation (M00083)
beta-Oxidation (M00087)
